One subsystem of Lactobacillus reuteri mlc3 (Tjmoutinho/Lactobacillus), a genome-scale metabolic model of Limosilactobacillus reuteri subsp. pararodentium: 9 reactions and 15 genes.
The model file names no subsystems; reactions are grouped by the subsystem or pathway that their identifiers have in BiGG, VMH, KEGG or MetaCyc, so a group may be only a fragment of its pathway.

1. (S)-2-Methyl-3-oxopropanoyl-CoA:pyruvate carboxyltransferase, EC 2.1.3.1
   Pyruvate + D-methylmalonyl-CoA <=> Oxaloacetate + Propionyl-CoA  (cytosol)
   Genes: 863369_._3_._peg_._452

2. Malonyl-CoA:pyruvate carboxytransferase, EC 2.1.3.1
   Pyruvate + Malonyl-CoA <=> Acetyl-CoA + Oxaloacetate  (cytosol)
   Genes: 863369_._3_._peg_._452

3. propanoyl-CoA:phosphate propanoyltransferase, EC 2.3.1.-, 2.3.1.222, 2.3.1.8
   Phosphate + Propionyl-CoA <=> CoA + Propionyl phosphate  (cytosol)
   Genes: 863369_._3_._peg_._1244

4. ATP:propanoate phosphotransferase, EC 2.7.2.1, 2.7.2.15
   ATP + Propionate <=> ADP + Propionyl phosphate  (cytosol)
   Genes: 863369_._3_._peg_._1055 or 863369_._3_._peg_._1490

5. Propane-1,2-diol hydro-lyase, EC 4.2.1.28
   1,2-Propanediol => H2O + Propanal  (cytosol)
   Genes: 863369_._3_._peg_._1041 or 863369_._3_._peg_._1043 or 863369_._3_._peg_._1042

6. Propane-1,3-diol:NAD+ 1-oxidoreductase, EC 1.1.1.1, 1.1.1.202
   NADH + H+ + Propanal <=> NAD + Optal  (cytosol)
   Genes: 863369_._3_._peg_._831

7. 3-oxopropanoate:NADP+ oxidoreductase (CoA-malonylating), EC 1.2.1.-, 1.2.1.18, 1.2.1.75
   NADP + CoA + 3-Oxopropanoate <=> NADPH + H+ + Malonyl-CoA  (cytosol)
   Genes: 863369_._3_._peg_._1819

8. 2-Hydroxybutyrate:NAD+ oxidoreductase, EC 1.1.1.27
   NAD + 2-Hydroxybutyrate <=> NADH + H+ + 2-Oxobutyrate  (cytosol)
   Genes: 863369_._3_._peg_._1272 or 863369_._3_._peg_._1404 or 863369_._3_._peg_._1869 or 863369_._3_._peg_._367 or 863369_._3_._peg_._419 or 863369_._3_._peg_._733

9. propanoyl-CoA:formate C-propanoyltransferase, EC 2.3.1.-, 2.3.1.54
   CoA + 2-Oxobutyrate => Formate + Propionyl-CoA  (cytosol)

Genes: 863369_._3_._peg_._452, 863369_._3_._peg_._1041, 863369_._3_._peg_._1043, 863369_._3_._peg_._1042, 863369_._3_._peg_._1819, 863369_._3_._peg_._1244, 863369_._3_._peg_._1055, 863369_._3_._peg_._1490, 863369_._3_._peg_._831, 863369_._3_._peg_._1272, 863369_._3_._peg_._1404, 863369_._3_._peg_._1869, 863369_._3_._peg_._367, 863369_._3_._peg_._419, 863369_._3_._peg_._733

Subsystem: Propanoate metabolism